blankName (saracardoso/Metabolic_Models): Starch and sucrose metabolism
Organism: Homo sapiens
38 reactions and 31 genes.

- H2O + 2 NAD+ + UDP-glucose => 3 H+ + 2 NADH + UDP-glucuronate in the cytosol. MAR04122 (EC 1.1.1.22), encoded by UGDH. PMID 9737970, 9850599. KEGG R00286; MetaNetX MNXR105063.
- H2O + trehalose => 2 glucose in the extracellular. MAR04837 (EC 3.2.1.28), encoded by TREH or PGGHG. PMID 5125320, 8222277, 8773341, 9427547. KEGG R00010; MetaNetX MNXR95163. Closed in the default model.
- UDP-glucose => H+ + UDP + glycogen in the cytosol. MAR09727 (EC 2.4.1.11), encoded by GYS1 or GYS2 or PPP1R3C or PPP1R3B. Closed in the default model.
- H2O + maltodecaose => fructose + maltononaose in the cytosol. MAR08568 (EC 3.2.1.1), encoded by LYZL1 or AMY1B or AMY1C or AMY1A or AMY2B or AMY2A. MetaNetX MNXR103496. Closed in the default model.
- 2 H2O + maltononaose => 2 fructose + maltoheptaose in the cytosol. MAR08570 (EC 3.2.1.1), encoded by LYZL1 or AMY1B or AMY1C or AMY1A or AMY2B or AMY2A. MetaNetX MNXR158862. Closed in the default model.
- H2O + maltoheptaose => fructose + maltohexaose in the cytosol. MAR08572 (EC 3.2.1.1), encoded by LYZL1 or AMY1B or AMY1C or AMY1A or AMY2B or AMY2A. MetaNetX MNXR103495. Closed in the default model.
- H2O + maltohexaose => fructose + maltopentaose in the cytosol. MAR08574 (EC 3.2.1.1), encoded by LYZL1 or AMY1B or AMY1C or AMY1A or AMY2B or AMY2A. MetaNetX MNXR103491. Closed in the default model.
- H2O + maltopentaose => fructose + maltotetraose in the cytosol. MAR08576 (EC 3.2.1.1), encoded by LYZL1 or AMY1B or AMY1C or AMY1A or AMY2B or AMY2A. MetaNetX MNXR103488. Closed in the default model.
- H2O + maltotetraose => fructose + maltotriose in the cytosol. MAR08578 (EC 3.2.1.1), encoded by LYZL1 or AMY1B or AMY1C or AMY1A or AMY2B or AMY2A. MetaNetX MNXR103479.
- H2O + maltotriose => glucose + maltose in the cytosol. MAR08591 (EC 3.2.1.20), encoded by GANC or MGAM. MetaNetX MNXR101619.
- H2O + maltose => 2 fructose in the cytosol. MAR08582 (EC 3.2.1.1), encoded by LYZL1 or AMY1B or AMY1C or AMY1A or AMY2B or AMY2A. Closed in the default model.
- H2O + maltose => 2 glucose in the cytosol. MAR08587 (EC 3.2.1.20), encoded by GANC or MGAM. KEGG R00028; MetaNetX MNXR101350. Closed in the default model.
- H2O + maltotriose => fructose + maltose in the cytosol. MAR08580 (EC 3.2.1.1), encoded by LYZL1 or AMY1B or AMY1C or AMY1A or AMY2B or AMY2A. Closed in the default model.
- H2O + maltodecaose => glucose + maltononaose in the extracellular. MAR08569 (EC 3.2.1.1), encoded by LYZL1 or AMY1B or AMY1C or AMY1A or AMY2B or AMY2A. MetaNetX MNXR103497. Closed in the default model.
- 2 H2O + maltononaose => 2 glucose + maltoheptaose in the extracellular. MAR08571 (EC 3.2.1.1), encoded by LYZL1 or AMY1B or AMY1C or AMY1A or AMY2B or AMY2A. MetaNetX MNXR158863. Closed in the default model.
- H2O + maltoheptaose => glucose + maltohexaose in the extracellular. MAR08573 (EC 3.2.1.1), encoded by LYZL1 or AMY1B or AMY1C or AMY1A or AMY2B or AMY2A. MetaNetX MNXR145626. Closed in the default model.
- H2O + maltohexaose => glucose + maltopentaose in the extracellular. MAR08575 (EC 3.2.1.1), encoded by LYZL1 or AMY1B or AMY1C or AMY1A or AMY2B or AMY2A. MetaNetX MNXR101622. Closed in the default model.
- H2O + maltopentaose => glucose + maltotetraose in the extracellular. MAR08577 (EC 3.2.1.1), encoded by LYZL1 or AMY1B or AMY1C or AMY1A or AMY2B or AMY2A. MetaNetX MNXR101621. Closed in the default model.
- H2O + maltotetraose => glucose + maltotriose in the extracellular. MAR08579 (EC 3.2.1.1), encoded by LYZL1 or AMY1B or AMY1C or AMY1A or AMY2B or AMY2A. MetaNetX MNXR101620. Closed in the default model.
- H2O + maltotriose => glucose + maltose in the extracellular. MAR08581 (EC 3.2.1.1), encoded by LYZL1 or AMY1B or AMY1C or AMY1A or AMY2B or AMY2A. Closed in the default model.
- H2O + maltose => 2 glucose in the extracellular. MAR03989 (EC 3.2.1.20), encoded by CAPN3 or GAA or GANC or MGAM. PMID 1885588, 2141837, 3128290, 6362728, 7358666. KEGG R00028; MetaNetX MNXR101350. Closed in the default model.
- H2O + maltotriose => glucose + maltose in the lysosome. MAR08592 (EC 3.2.1.20), encoded by GAA. MetaNetX MNXR101619.
- H2O + maltose => 2 glucose in the lysosome. MAR08589 (EC 3.2.1.20), encoded by GAA. KEGG R00028; MetaNetX MNXR101350.
- 8 H2O + starch structure 1 => 8 glucose + starch structure 2 in the extracellular. MAR08583 (EC 3.2.1.3), encoded by MGAM. KEGG R01790; MetaNetX MNXR107171, MNXR95832. Closed in the default model.
- H2O + starch structure 2 => glucose + maltose in the extracellular. MAR08584 (EC 3.2.1.10), encoded by SI. MetaNetX MNXR102084. Closed in the default model.
- 8 H2O + glycogenin G4G7 => 8 glucose + Glycogen, Structure 4 (Glycogenin-1,6-{2[1,4-Glc], [1,4-Glc]}) in the extracellular. Alpha-Amylase, Extracellular (Glygn2 -> Glygn4) (EC 3.2.1.1), encoded by (SLC7A9 and SLC3A1) or SLC3A2 or AMY1B or AMY1C or AMY1A or AMY2B or AMY2A. MetaNetX MNXR95833. Closed in the default model.
- H2O + Glycogen, Structure 4 (Glycogenin-1,6-{2[1,4-Glc], [1,4-Glc]}) => glucose + Glycogen, Structure 5 (Glycogenin-2[1,4-Glc]) in the extracellular. Oligo-1, 6-Glucosidase (Glygn4 -> Glygn5), Extracellular (EC 3.2.1.10), encoded by SI. MetaNetX MNXR102083. Closed in the default model.
- H2O + trehalose => 2 glucose in the cytosol. Alpha, Alpha-Trehalase (EC 3.2.1.28), encoded by TREH or PGGHG. MetaNetX MNXR95163. Closed in the default model.
- H2O + UDP-glucose => 2 H+ + UMP + glucose-1-phosphate in the extracellular. UDPglucose Pyrophosphohydrolase (EC 3.6.1.45), encoded by ENPP3 or ENPP1. PMID 11579996, 11946484, 12429023, 12846830, 1315502, 2822037, 2848456, 3001038, 4403504, 7532398, 7860751, 8001561. MetaNetX MNXR105070.
- glycogenin + 8 UDP-glucose => glycogenin G8 + 8 H+ + 8 UDP in the cytosol. MAR05395 (EC 2.4.1.186), encoded by GYG2 or GYG1. PMID 12133002, 4475632, 5810070. KEGG R03681.
- glycogenin G8 + 3 UDP-glucose => glycogenin G11 + 3 H+ + 3 UDP in the cytosol. MAR05396 (EC 2.4.1.11), encoded by GYG2 or GYS1 or GYS2 or GYG1. PMID 12133002, 4475632, 5810070. MetaNetX MNXR100244.
- glycogenin G11 => glycogenin G4G7 in the cytosol. MAR05397 (EC 2.4.1.18), encoded by GBE1. PMID 12133002, 4475632, 5810070. MetaNetX MNXR100154.
- glycogenin G4G7 + 3 Pi => 3 glucose-1-phosphate + glycogenin G4G4 in the cytosol. MAR05398 (EC 2.4.1.1), encoded by PYGM or PYGL or PYGB. PMID 12133002, 4475632, 5810070. MetaNetX MNXR100265.
- 1,3-bisphospho-D-glycerate + glucose-1-phosphate => 3-phospho-D-glycerate + glucose-1,6-bisphosphate in the cytosol. MAR08585 (EC 2.7.1.106), encoded by PGM2L1. Rhea 16770, 16769; KEGG R01660; MetaNetX MNXR107111.
- glycogenin G4G4 => glycogenin G7G1 in the cytosol. MAR05399 (EC 2.4.1.25), encoded by AGL. PMID 12133002, 4475632, 5810070. MetaNetX MNXR105467.
- glycogenin G7G1 + H2O => glucose + glycogenin G7 in the cytosol. MAR05400 (EC 3.2.1.33), encoded by AGL. PMID 12133002, 4475632, 5810070. MetaNetX MNXR105468.
- glycogenin G7 + 7 Pi => 7 glucose-1-phosphate + glycogenin in the cytosol. MAR05401 (EC 2.4.1.1), encoded by PYGM or PYGL or PYGB. PMID 12133002, 4475632, 5810070.
- glycogenin G4G4 + H2O => glucose + glycogenin G7 in the cytosol. Glycogen Debranching Enzyme (EC 3.2.1.33), encoded by AGL. PMID 1374391. MetaNetX MNXR100242.